Phenylalanine metabolism in Escherichia coli O1:K1 / APEC
Subsystem of Path2Models BMID000000140264, a genome-scale metabolic model of Escherichia coli O1:K1 / APEC. It holds 11 reactions and 12 genes.
The model assigns no subsystems; reactions are grouped by the KEGG pathway of their KEGG reaction, so a group may be only a fragment of its pathway. Arrows are two-way because the pipeline did not curate directions.

- 2-oxoglutarate + L-phenylalanine <-> keto-phenylpyruvate + L-glutamate in the intracellular. L-Phenylalanine:2-oxoglutarate aminotransferase (EC 2.6.1.1, 2.6.1.24, 2.6.1.42, 2.6.1.5, 2.6.1.57, 2.6.1.58, 2.6.1.60, 2.6.1.7, 2.6.1.9), encoded by APECO1_2411 or APECO1_1118 or APECO1_40.
- H2O + D-phenylalanine zwitterion + an oxidized electron acceptor <-> NH4(+) + keto-phenylpyruvate + AH2 in the intracellular. D-phenylalanine:acceptor oxidoreductase (deaminating) (EC 1.4.99.1), encoded by APECO1_301.
- H2O + NAD(+) + L-phenylalanine <-> H(+) + NADH(2-) + NH4(+) + keto-phenylpyruvate in the intracellular. L-phenylalanine:NAD+ oxidoreductase (deaminating) (EC 1.4.1.20, 1.4.1.9), encoded by APECO1_1118 or APECO1_2411 or APECO1_40.
- H(+) + NADH(2-) + acetyl-CoA(4-) <-> CoA + acetaldehyde + NAD(+) in the intracellular. acetaldehyde:NAD+ oxidoreductase (CoA-acetylating) (EC 1.2.1.10), encoded by APECO1_355 or APECO1_4102.
- H(+) + NADH(2-) + 3-oxoadipyl-CoA(5-) <-> 3-hydroxyadipyl-CoA + NAD(+) in the intracellular. (S)-3-hydroxyacyl-CoA:NAD+ oxidoreductase (EC 1.1.1.157, 1.1.1.35), encoded by APECO1_2611 or APECO1_4225.
- H2O + 2,3-didehydroadipoyl-CoA <-> 3-hydroxyadipyl-CoA in the intracellular. (3S)-3-hydroxyacyl-CoA hydro-lyase (EC 4.2.1.17), encoded by APECO1_2611 or APECO1_4225.
- H2O + dioxygen + L-phenylalanine <-> NH4(+) + keto-phenylpyruvate + hydrogen peroxide in the intracellular. L-Phenylalanine:oxygen oxidoreductase (deaminating) (EC 1.4.3.2), encoded by APECO1_1118 or APECO1_2411 or APECO1_40.
- pyruvate + L-phenylalanine <-> keto-phenylpyruvate + L-alanine zwitterion in the intracellular. L-phenylalanine:pyruvate aminotransferase (EC 2.6.1.58), encoded by APECO1_1118 or APECO1_2411 or APECO1_40.
- benzoate + glycine <-> N-benzoylglycine + H2O in the intracellular. N-Benzoylglycine amidohydrolase (EC 3.5.1.32), encoded by APECO1_2502.
- dioxygen + L-phenylalanine <-> CO(2) + 2-phenylacetamide in the intracellular. L-Phenylalanine:oxygen 2-oxidoreductase (decarboxylating) (EC 1.11.1.21, 1.11.1.7), encoded by APECO1_2524.
- CoA + 3-oxoadipyl-CoA(5-) <-> acetyl-CoA(4-) + succinyl-CoA(5-) in the intracellular. Succinyl-CoA:acetyl-CoA C-acyltransferase (EC 2.3.1.-, 2.3.1.16, 2.3.1.174), encoded by APECO1_2612 or APECO1_4224.